cis-vaccenate biosynthesis in an organism or community that the file does not name
Subsystem of YL27 (AGStecher/OMM12-Resource), a genome-scale metabolic model of an organism or community that the file does not name. It holds 40 reactions and 7 genes.

- H+ + NADH + (2E)-Dodecenoyl-[acp] → NAD + Dodecanoyl-ACP in the cytosol. Dodecanoyl-[acyl-carrier protein]:malonyl-CoA C-acyltransferase(decarboxylating, oxoacyl- and enoyl-reducing) (EC 2.3.1.86), encoded by QQR07952_1 or QQR08847_1.
- H+ + Dodecanoyl-ACP + Malonyl-acyl-carrierprotein- → CO2 + 3-oxotetradecanoyl-acp + ACP in the cytosol. dodecanoyl-[acyl-carrier-protein]:malonyl-[acyl-carrier-protein] C-acyltransferase (decarboxylating) (EC 2.3.1.86), encoded by QQR07952_1 or QQR08580_1 or QQR08847_1 or QQR08915_1 or QQR09301_1.
- H2O + Dodecanoyl-ACP → H+ + ACP + ddca in the cytosol. Dodecanoyl-[acyl-carrier-protein] hydrolase (EC 3.1.2.21), encoded by QQR09488_1.
- (R)-3-Hydroxybutanoyl-[acyl-carrier protein] → H2O + But-2-enoyl-[acyl-carrier protein] in the cytosol. (3R)-3-Hydroxybutanoyl-[acyl-carrier-protein] hydro-lyase (EC 4.2.1.59, 4.2.1.58, 4.2.1.60, 4.2.1.61), encoded by QQR08901_1.
- H+ + NADH + But-2-enoyl-[acyl-carrier protein] → NAD + Butyryl-ACP in the cytosol. Butyryl-[acyl-carrier protein]:malonyl-CoA C-acyltransferase(decarboxylating, oxoacyl- and enoyl-reducing) (EC 2.3.1.86), encoded by QQR07952_1 or QQR08847_1.
- H+ + Butyryl-ACP + Malonyl-acyl-carrierprotein- → CO2 + 3-Oxohexanoyl-[acp] + ACP in the cytosol. butyryl-[acyl-carrier protein]:malonyl-[acyl-carrier-protein] C-acyltransferase (decarboxylating) (EC 2.3.1.86), encoded by QQR07952_1 or QQR08580_1 or QQR08847_1 or QQR08915_1 or QQR09301_1.
- (R)-3-Hydroxyacyl-[acyl-carrier protein] ⇌ H2O + But-2-enoyl-[acyl-carrier protein] in the cytosol. 3-hydroxyacyl-[acyl-carrier-protein] dehydratase (n-C4:0) (EC 4.2.1.59, 4.2.1.58, 4.2.1.60, 4.2.1.61), encoded by QQR08901_1.
- D-3-Hydroxyhexanoyl-[acp] ⇌ H2O + (2E)-Hexenoyl-[acp] in the cytosol. (3R)-3-Hydroxybutanoyl-[acyl-carrier-protein] hydro-lyase (EC 4.2.1.59, 4.2.1.58, 4.2.1.60, 4.2.1.61), encoded by QQR07952_1 or QQR08847_1 or QQR08901_1.
- H+ + NADH + (2E)-Hexenoyl-[acp] → NAD + Hexanoyl-ACP in the cytosol. Hexanoyl-[acyl-carrier protein]:malonyl-CoA C-acyltransferase(decarboxylating, oxoacyl- and enoyl-reducing) (EC 2.3.1.86), encoded by QQR07952_1 or QQR08847_1.
- H+ + Hexanoyl-ACP + Malonyl-acyl-carrierprotein- → CO2 + 3-oxooctanoyl-acp + ACP in the cytosol. hexanoyl-[acyl-carrier protein]:malonyl-[acyl-carrier-protein] C-acyltransferase (decarboxylating) (EC 2.3.1.86), encoded by QQR07952_1 or QQR08580_1 or QQR08847_1 or QQR08915_1 or QQR09301_1.
- R-3-hydroxypalmitoyl-acyl-carrierprotein- ⇌ H2O + (2E)-Hexadecenoyl-[acp] in the cytosol. (3R)-3-Hydroxypalmitoyl-[acyl-carrier-protein] hydro-lyase (EC 4.2.1.59, 4.2.1.58, 4.2.1.60, 4.2.1.61), encoded by QQR07952_1 or QQR08847_1 or QQR08901_1.
- H+ + NADH + (2E)-Hexadecenoyl-[acp] → NAD + hexadecanoyl-acp in the cytosol. Hexadecanoyl-[acyl-carrier protein]:malonyl-CoA C-acyltransferase(decarboxylating, oxoacyl- and enoyl-reducing) (EC 2.3.1.86), encoded by QQR07952_1 or QQR08847_1.
- H+ + NADH + (2E)-Hexadecenoyl-[acp] → NAD + Palmitoyl-ACP in the cytosol. trans hexadecenoyl-[acp] reductase (EC 1.3.1.9), no gene assigned.
- (R)-3-Hydroxydecanoyl-[acyl-carrier protein] ⇌ H2O + (2E)-Decenoyl-[acp] in the cytosol. (3R)-3-Hydroxybutanoyl-[acyl-carrier-protein] hydro-lyase (EC 4.2.1.59, 4.2.1.58, 4.2.1.60, 4.2.1.61), encoded by QQR07952_1 or QQR08847_1 or QQR08901_1.
- H+ + NADH + (2E)-Decenoyl-[acp] → NAD + Decanoyl-ACP in the cytosol. Decanoyl-[acyl-carrier protein]:malonyl-CoA C-acyltransferase(decarboxylating, oxoacyl- and enoyl-reducing) (EC 2.3.1.86), encoded by QQR07952_1 or QQR08847_1.
- H+ + Decanoyl-ACP + Malonyl-acyl-carrierprotein- → CO2 + 3-oxododecanoyl-acp + ACP in the cytosol. Decanoyl-[acyl-carrier protein]:malonyl-[acyl-carrier-protein] C-acyltransferase (decarboxylating) (EC 2.3.1.86), encoded by QQR07952_1 or QQR08580_1 or QQR08847_1 or QQR08915_1 or QQR09301_1.
- H2O + Decanoyl-ACP → H+ + ACP + Decanoate in the cytosol. fatty-acyl-ACP hydrolase (EC 3.1.2.14), no gene assigned.
- (R)-3-Hydroxyoctanoyl-[acyl-carrier protein] → H2O + (2E)-Octenoyl-[acp] in the cytosol. (3R)-3-Hydroxybutanoyl-[acyl-carrier-protein] hydro-lyase (EC 4.2.1.59, 4.2.1.58, 4.2.1.60, 4.2.1.61), encoded by QQR07952_1 or QQR08847_1 or QQR08901_1.
- H+ + NADH + (2E)-Octenoyl-[acp] → NAD + Octanoyl-ACP in the cytosol. Octanoyl-[acyl-carrier protein]:malonyl-CoA C-acyltransferase(decarboxylating, oxoacyl- and enoyl-reducing) (EC 2.3.1.86), encoded by QQR07952_1 or QQR08847_1.
- H+ + Octanoyl-ACP + Malonyl-acyl-carrierprotein- → CO2 + 3-oxodecanoyl-acp + ACP in the cytosol. Octanoyl-[acyl-carrier protein]:malonyl-[acyl-carrier-protein] C-acyltransferase (decarboxylating) (EC 2.3.1.86), encoded by QQR07952_1 or QQR08580_1 or QQR08847_1 or QQR08915_1 or QQR09301_1.
- H2O + Octanoyl-ACP → H+ + ACP + octanoate in the cytosol. fatty-acyl-ACP hydrolase (EC 3.1.2.14), no gene assigned.
- HMA ⇌ H2O + (2E)-Tetradecenoyl-[acp] in the cytosol. (3R)-3-Hydroxypalmitoyl-[acyl-carrier-protein] hydro-lyase (EC 4.2.1.59, 4.2.1.58, 4.2.1.60, 4.2.1.61), encoded by QQR07952_1 or QQR08847_1 or QQR08901_1.
- H+ + NADH + (2E)-Tetradecenoyl-[acp] → NAD + Myristoyl-ACP in the cytosol. Tetradecanoyl-[acyl-carrier protein]:malonyl-CoA C-acyltransferase(decarboxylating, oxoacyl- and enoyl-reducing) (EC 2.3.1.86), encoded by QQR07952_1 or QQR08847_1.
- H+ + Myristoyl-ACP + Malonyl-acyl-carrierprotein- → CO2 + 3-oxohexadecanoyl-acp + ACP in the cytosol. Tetradecanoyl-[acyl-carrier protein]:malonyl-[acyl-carrier-protein] C-acyltransferase (decarboxylating) (EC 2.3.1.86), encoded by QQR07952_1 or QQR08580_1 or QQR08847_1 or QQR08915_1 or QQR09301_1.
- H2O + Myristoyl-ACP → H+ + ACP + Myristic acid in the cytosol. fatty-acyl-ACP hydrolase (EC 3.1.2.14), no gene assigned.
- H+ + Malonyl-acyl-carrierprotein- + Acetyl-ACP → CO2 + Acetoacetyl-ACP + ACP in the cytosol. Acyl-[acyl-carrier-protein]:malonyl-[acyl-carrier-protein] C-acyltransferase (decarboxylating) (EC 2.3.1.86), encoded by QQR07952_1 or QQR08580_1 or QQR08847_1 or QQR08915_1 or QQR09301_1.
- H+ + NADH + trans-2,3-Dehydroacyl-[acyl-carrier protein] → NAD + Acyl-[acyl-carrier protein] in the cytosol. acyl-[acyl-carrier-protein]:NAD+ oxidoreductase (EC 1.3.1.9), no gene assigned.
- R-3-hydroxypalmitoyl-acyl-carrierprotein- ⇌ H2O + 2-Hexadecenoyl-[acyl-carrier protein] in the cytosol. (3R)-3-Hydroxypalmitoyl-[acyl-carrier protein] hydro-lyase (EC 4.2.1.59, 4.2.1.58, 4.2.1.60, 4.2.1.61), encoded by QQR08901_1.
- H+ + NADH + (2E)-Octadecenoyl-[acp] → NAD + Stearoyl-[acyl-carrier protein] in the cytosol. rxn07579 (EC 1.3.1.9), no gene assigned.
- H2O + Stearoyl-[acyl-carrier protein] → H+ + ACP + ocdca in the cytosol. RXN-9548 (EC 3.1.2.14), no gene assigned.
- (R)-3-hydroxy-cis-dodec-5-enoyl-[acyl-carrier protein] → H2O + trans-3-cis-5-dodecenoyl-[acyl-carrier protein] in the cytosol. 3-hydroxyacyl-[acyl-carrier-protein] dehydratase (n-C12:1) (EC 4.2.1.59, 4.2.1.58, 4.2.1.60, 4.2.1.61), encoded by QQR08901_1.
- H+ + NADH + trans-3-cis-5-dodecenoyl-[acyl-carrier protein] ⇌ NAD + cis-dodec-5-enoyl-[acyl-carrier protein] in the cytosol. enoyl-[acyl-carrier-protein] reductase (NADH) (n-C12:1) (EC 1.3.1.9), no gene assigned.
- (R)-3-hydroxy-cis-myristol-7-eoyl-[acyl-carrier protein] → H2O + trans-3-cis-7-myristoleoyl-[acyl-carrier protein] in the cytosol. 3-hydroxyacyl-[acyl-carrier-protein] dehydratase (n-C14:1) (EC 4.2.1.59, 4.2.1.58, 4.2.1.60, 4.2.1.61), encoded by QQR08901_1.
- H+ + NADH + trans-3-cis-7-myristoleoyl-[acyl-carrier protein] ⇌ NAD + Tetradecenoyl-ACP in the cytosol. enoyl-[acyl-carrier-protein] reductase (NADH) (n-C14:1) (EC 1.3.1.9), no gene assigned.
- (R)-3-hydroxy-cis-palm-9-eoyl-[acyl-carrier protein] → H2O + trans-3-cis-9-palmitoleoyl-[acyl-carrier protein] in the cytosol. 3-hydroxyacyl-[acyl-carrier-protein] dehydratase (n-C16:1) (EC 4.2.1.59, 4.2.1.58, 4.2.1.60, 4.2.1.61), encoded by QQR08901_1.
- H+ + NADH + trans-3-cis-9-palmitoleoyl-[acyl-carrier protein] ⇌ NAD + Hexadecenoyl-ACP in the cytosol. enoyl-[acyl-carrier-protein] reductase (NADH) (n-C16:1) (EC 1.3.1.9), no gene assigned.
- R-3-Hydroxyoctadecanoyl-acyl-carrierprotein- → H2O + trans-octadec-2-enoyl-[acyl-carrier protein] in the cytosol. 3-hydroxyacyl-[acyl-carrier-protein] dehydratase (n-C18:0) (EC 4.2.1.59, 4.2.1.58, 4.2.1.60, 4.2.1.61), encoded by QQR08901_1.
- (R)-3-hydroxy-cis-vacc-11-enoyl-[acyl-carrier protein] → H2O + trans-3-cis-11-vacceoyl-[acyl-carrier protein] in the cytosol. 3-hydroxyacyl-[acyl-carrier-protein] dehydratase (n-C18:1) (EC 4.2.1.59, 4.2.1.58, 4.2.1.60, 4.2.1.61), encoded by QQR08901_1.
- H+ + NADH + trans-3-cis-11-vacceoyl-[acyl-carrier protein] ⇌ NAD + Octadecenoyl-ACP in the cytosol. enoyl-[acyl-carrier-protein] reductase (NADH) (n-C18:1) (EC 1.3.1.9), no gene assigned.
- H2O + Octadecanoyl-ACP → H+ + ACP + ocdca in the cytosol. fatty-acyl-ACP hydrolase (EC 3.1.2.14), no gene assigned.

Genes: QQR07952_1, QQR08847_1, QQR08901_1, QQR08580_1, QQR08915_1, QQR09301_1, QQR09488_1